One subsystem of output (mishakula-group/BioEMMA_article), a genome-scale metabolic model of an organism or community that the file does not name: 7 reactions and 3 genes.

reaction | equation | compartment | EC | gene rule | PMID
Acetate:CoA ligase (AMP-forming) | ATP + CoA + Acetate => PPi + H+ + AMP + Acetyl-CoA | cytosol | 6.2.1.1 | GJPNBCKF_01759 or GJPNBCKF_03354 | -
ATP:acetate adenylyltransferase | ATP + Acetate => PPi + Acetyl adenylate | cytosol | 6.2.1.1 | GJPNBCKF_01759 or GJPNBCKF_03354 | -
acetyl adenylate:CoA acetyltransferase | CoA + Acetyl adenylate => H+ + AMP + Acetyl-CoA | cytosol | 6.2.1.1 | GJPNBCKF_01759 or GJPNBCKF_03354 | -
L-Leucine:2-oxoglutarate aminotransferase | 2-Oxoglutarate + L-Leucine <=> L-Glutamate + 4MOP | cytosol | 2.6.1.42 | GJPNBCKF_03051 | -
L-Valine:2-oxoglutarate aminotransferase | 2-Oxoglutarate + L-Valine <=> L-Glutamate + 3-Methyl-2-oxobutanoate | cytosol | 2.6.1.42 | GJPNBCKF_03051 | -
L-Isoleucine:2-oxoglutarate aminotransferase | 2-Oxoglutarate + L-Isoleucine <=> L-Glutamate + 3MOP | cytosol | 2.6.1.42 | GJPNBCKF_03051 | -
2-oxobutanoate:ferredoxin 2-oxidoreductase (CoA-propionylating) | CoA + 2-Oxobutyrate + 2 Oxidizedferredoxin => H+ + CO2 + Propionyl-CoA + 2 Reducedferredoxin | cytosol | 1.2.7.1, 1.2.7.2 | - | -

Subsystem: L-isoleucine biosynthesis V